AGORA2 Oscillibacter nov ERR1022355: genome-scale metabolic model of Oscillibacter nov ERR1022355 (version 2.01)
AGORA2 reconstructs the metabolism of human-associated microbes: drafts from KBase/ModelSEED refined with the DEMETER pipeline (Heinken et al. 2023, PMID 36658342).

The model has 948 reactions, 897 metabolites and 639 genes. Metabolites by compartment: cytoplasm 792, extracellular 105.
Reactions are grouped by the subsystem they have in other AGORA2 strains.

Subsystems (reactions, genes):
- Glycerophospholipid metabolism: 137, 17
- Transport, extracellular: 115, 115
- Exchange/demand reaction: 114, 109
- Fatty acid synthesis: 95, 12
- Nucleotide interconversion: 46, 38
- Cell wall biosynthesis: 38, 17
- Pyrimidine synthesis: 23, 19
- Glycolysis/gluconeogenesis: 21, 24
- Valine, leucine, and isoleucine metabolism: 20, 15
- Peptide metabolism: 18, 4
- Pyruvate metabolism: 17, 25
- Butanoate metabolism: 14, 22
- Arginine and proline metabolism: 14, 19
- Methionine and cysteine metabolism: 14, 14
- Ubiquinone and other terpenoid-quinone biosynthesis: 13, 1
- Pyrimidine catabolism: 13, 9
- Pentose phosphate pathway: 13, 16
- Purine catabolism: 12, 21
- Glycine, serine, alanine, and threonine metabolism: 12, 20
- Purine synthesis: 11, 9
- NAD metabolism: 11, 11
- Histidine metabolism: 10, 10
- Aminosugar metabolism: 9, 10
- Terpenoid backbone biosynthesis: 9, 6
- Fatty acid oxidation: 8, 5
- Vitamin B12 metabolism: 8, 1
- Phenylalanine metabolism: 8, 8
- Vitamin B6 metabolism: 7, 6
- CoA synthesis: 7, 5
- Alanine and aspartate metabolism: 7, 14
- Starch and sucrose metabolism: 7, 4
- Respiration: 7, 5
- Folate metabolism: 7, 5
- Thiamine metabolism: 7, 10
- Inositol phosphate metabolism: 6, 8
- Citric acid cycle: 6, 7
- Urea cycle: 5, 8
- Glutamate metabolism: 5, 19
- Nucleotide salvage pathway: 4, 3
- Lysine metabolism: 4, 4
- Fructose and mannose metabolism: 4, 5
- Vitamin B2 metabolism: 4, 3
- Glyoxylate and dicarboxylate metabolism: 4, 7
- Heme synthesis: 3, 3
- Cholesterol metabolism: 3, 2
- Tyrosine metabolism: 3, 8
- Unassigned: 3, 2
- Glutathione metabolism: 2, 4
- Propanoate metabolism: 2, 2
- ROS detoxification: 2, 3
- Carbon fixation pathways in prokaryotes: 1, 3
- Tryptophan metabolism: 1, 2
- Phosphonate and phosphinate metabolism: 1, 1
- Biotin metabolism: 1, 2
- Benzoate degradation: 1, 2
- Galactose metabolism: 1, 0
- tRNA Charging: 1, 1
- Miscellaneous: 1, 0
- Squalene and cholesterol synthesis: 1, 0
- Aminophosphonate metabolism: 1, 1
- Oxidative phosphorylation: 1, 1
- Lipoate metabolism: 1, 1
- Selenoamino acid metabolism: 1, 1
- Naphthalene degradation: 1, 1
- Sulfur metabolism: 1, 3
- Reactions with no subsystem: 1, 0